One subsystem of iEcSMS35_1347 (pascalaldo/bigg_models_data), a genome-scale metabolic model of an organism or community that the file does not name: 12 reactions and 13 genes.
The model file names no subsystems; reactions are grouped by the subsystem or pathway that their identifiers have in BiGG, VMH, KEGG or MetaCyc, so a group may be only a fragment of its pathway.

- D-Glucose 6-phosphate + Nicotinamide adenine dinucleotide phosphate ⇌ 6-phospho-D-glucono-1,5-lactone + H+ + Nicotinamide adenine dinucleotide phosphate - reduced in the cytosol. glucose 6-phosphate dehydrogenase (EC 1.1.1.363, 1.1.1.49), encoded by EcSMS35_1335.
- 6-phospho-D-glucono-1,5-lactone + H2O → 6-Phospho-D-gluconate + H+ in the cytosol. 6-phosphogluconolactonase (EC 3.1.1.31), encoded by EcSMS35_0790.
- 6-Phospho-D-gluconate → 2-Dehydro-3-deoxy-D-gluconate 6-phosphate + H2O in the cytosol. 6-phosphogluconate dehydratase (EC 4.2.1.12), encoded by EcSMS35_1336.
- 2-Dehydro-3-deoxy-D-gluconate 6-phosphate → Glyceraldehyde 3-phosphate + Pyruvate in the cytosol. 2-dehydro-3-deoxy-phosphogluconate aldolase (EC 4.1.2.14, 4.1.2.55), encoded by EcSMS35_1337.
- Glyceraldehyde 3-phosphate + Sedoheptulose 7-phosphate ⇌ D-Erythrose 4-phosphate + D-Fructose 6-phosphate in the cytosol. transaldolase (EC 2.2.1.2), encoded by EcSMS35_2610 or EcSMS35_0007.
- Sedoheptulose 1,7-bisphosphate ⇌ Dihydroxyacetone phosphate + D-Erythrose 4-phosphate in the cytosol. Sedoheptulose 1,7-bisphosphate D-glyceraldehyde-3-phosphate-lyase (EC 4.1.2, 4.1.2.13), encoded by EcSMS35_3062.
- D-Erythrose 4-phosphate + D-Xylulose 5-phosphate ⇌ D-Fructose 6-phosphate + Glyceraldehyde 3-phosphate in the cytosol. transketolase (EC 2.2.1.1), encoded by EcSMS35_2611.
- alpha-D-Ribose 5-phosphate + D-Xylulose 5-phosphate ⇌ Glyceraldehyde 3-phosphate + Sedoheptulose 7-phosphate in the cytosol. transketolase (EC 2.2.1.1), encoded by EcSMS35_2611.
- ATP + Sedoheptulose 7-phosphate → ADP + H+ + Sedoheptulose 1,7-bisphosphate in the cytosol. phosphofructokinase (s7p) (EC 2.7.1, 2.7.1.11), encoded by EcSMS35_4356.
- 6-Phospho-D-gluconate + Nicotinamide adenine dinucleotide phosphate → CO2 + Nicotinamide adenine dinucleotide phosphate - reduced + D-Ribulose 5-phosphate in the cytosol. phosphogluconate dehydrogenase (EC 1.1.1.351, 1.1.1.44), encoded by EcSMS35_1031.
- D-Ribulose 5-phosphate ⇌ D-Xylulose 5-phosphate in the cytosol. ribulose 5-phosphate 3-epimerase (EC 5.1.3.1), encoded by EcSMS35_3662.
- alpha-D-Ribose 5-phosphate ⇌ D-Ribulose 5-phosphate in the cytosol. ribose-5-phosphate isomerase (EC 5.3.1.6), encoded by EcSMS35_3047 or EcSMS35_4556.

Genes: EcSMS35_1337, EcSMS35_1336, EcSMS35_3062, EcSMS35_1335, EcSMS35_1031, EcSMS35_4356, EcSMS35_0790, EcSMS35_3662, EcSMS35_3047, EcSMS35_4556, EcSMS35_2610, EcSMS35_0007, EcSMS35_2611

Subsystem: Pentose phosphate pathway